One subsystem of Hyphomicrobium-nitrativorans (paromita98/RECONSTRUCTION-OF-GENOME-SCALE-METABOLIC-MODEL), a genome-scale metabolic model of Hyphomicrobium nitrativorans: 6 reactions and 2 genes.

1. Dodecanoyl-[acyl-carrier-protein] hydrolase, EC 3.1.2.21
   H2O + Dodecanoyl-ACP → H+ + ACP + ddca  (cytosol)
   Genes: NC_022997_1_1657928_1660060 or NC_022997_1_739528_737252

2. fatty-acyl-ACP hydrolase, EC 3.1.2.14
   H2O + Decanoyl-ACP → H+ + ACP + Decanoate  (cytosol)

3. fatty-acyl-ACP hydrolase, EC 3.1.2.14
   H2O + Myristoyl-ACP → H+ + ACP + Myristic acid  (cytosol)

4. fatty-acyl-ACP hydrolase, EC 3.1.2.14
   H2O + Octanoyl-ACP → H+ + ACP + octanoate  (cytosol)

5. fatty-acyl-ACP hydrolase, EC 3.1.2.14
   H2O + Octadecanoyl-ACP → H+ + ACP + ocdca  (cytosol)

6. RXN-9548, EC 3.1.2.14
   H2O + Stearoyl-[acyl-carrier protein] → H+ + ACP + ocdca  (cytosol)

Subsystem: mycobacterial sulfolipid biosynthesis